Arginine and Proline Metabolism in Odoribacter splanchnicus
Subsystem of Odoribacter_splanchnicus_1651_6_DSM_20712 (opencobra/cobratoolbox), a genome-scale metabolic model of Odoribacter splanchnicus. It holds 20 reactions and 26 genes.

1. acetylornithine transaminase, EC 2.6.1.11
   2-Oxoglutarate + N(2)-acetyl-L-ornithine ⇌ L-glutamate(1-) + 2-acetamido-5-oxopentanoate  (cytosol)
   Genes: 709991.5.peg.2987

2. ornithine transacetylase, EC 2.3.1.35
   L-glutamate(1-) + N(2)-acetyl-L-ornithine ⇌ N-acetyl-L-glutamate(2-) + Ornithine  (cytosol)
   Genes: 709991.5.peg.2989

3. acetylglutamate kinase, EC 2.7.2.8
   ATP + N-acetyl-L-glutamate(2-) → N-acetyl-L-gamma-glutamyl phosphate(3-) + ADP  (cytosol)
   Genes: 709991.5.peg.2988

4. ornithine cyclodeaminase, EC 4.3.1.12
   Ornithine → Ammonium + L-proline  (cytosol)
   Genes: 709991.5.peg.2831

5. L-ProlineNADP+ 5-oxidoreductase
   NADP+ + L-proline ⇌ 2 H+ + NADPH + 1-Pyrroline-5-carboxylate  (cytosol)
   Genes: 709991.5.peg.3064

6. L-ProlineNAD+ 5-oxidoreductase, EC 1.5.1.2, 1.5.99.8
   NAD+ + L-proline → 2 H+ + NADH + 1-Pyrroline-5-carboxylate  (cytosol)
   Genes: 709991.5.peg.3064

7. ornithine transaminase, EC 2.6.1.13
   2-Oxoglutarate + Ornithine → L-glutamate(1-) + L-Glutamate 5-semialdehyde  (cytosol)
   Genes: 709991.5.peg.1496

8. amidase, EC 3.5.1.4
   H2O + 4-Guanidinobutanamide → Ammonium + 4-Guanidinobutanoate  (cytosol)
   Genes: 709991.5.peg.452

9. amidase, EC 3.5.1.11, 3.5.1.4
   H2O + 2-Phenylacetamide → Ammonium + phenylacetate  (cytosol)
   Genes: 709991.5.peg.452

10. amidase, EC 3.5.1.4
   H2O + Acetamide → Ammonium + acetate  (cytosol)
   Genes: 709991.5.peg.452

11. amidase, EC 3.5.1.4
   H2O + Acrylamide → Ammonium + acrylate  (cytosol)
   Genes: 709991.5.peg.452

12. Arginine deiminase
   H2O + L-argininium(1+) → Ammonium + L-citrulline  (cytosol)
   Genes: 709991.5.peg.150

13. arginine decarboxylase, EC 4.1.1.19
   H+ + L-argininium(1+) → CO2 + agmatinium(2+)  (cytosol)
   Genes: 709991.5.peg.2758

14. agmatinase, EC 3.5.3.11
   H2O + agmatinium(2+) → Putrescine + Urea  (cytosol)
   Genes: 709991.5.peg.2740

15. urease, EC 3.5.1.5
   2 H+ + H2O + Urea → 2 Ammonium + CO2  (cytosol)
   Genes: (709991.5.peg.1308 and 709991.5.peg.1310 and 709991.5.peg.1309 and 709991.5.peg.1311) or (709991.5.peg.1314 and 709991.5.peg.1315 and 709991.5.peg.1313)

16. Carbamate kinase
   Ammonium + CO2 + ATP → 2 H+ + ADP + Carbamoyl phosphate  (cytosol)
   Genes: 709991.5.peg.1958

17. N-acetylornithine carbamoyltransferase
   Carbamoyl phosphate + N(2)-acetyl-L-ornithine → phosphate + N-Acetyl-L-citrulline  (cytosol)
   Genes: 709991.5.peg.1957

18. L-erythro-4-Hydroxyglutamate:2-oxoglutarate aminotransferase, EC 2.6.1.23
   2-Oxoglutarate + erythro-4-hydroxy-L-glutamate(1-) → L-glutamate(1-) + 4-hydroxy-2-oxoglutarate(2-)  (cytosol)
   Genes: 709991.5.peg.3414 or 709991.5.peg.1471 or 709991.5.peg.2886 or 709991.5.peg.2899 or 709991.5.peg.3501

19. methylthioadenosine nucleosidase, EC 3.2.2.16, 3.2.2.9
   H2O + 5-Methylthioadenosine → Adenine + 5-Methylthio-D-ribose  (cytosol)
   Genes: 709991.5.peg.143 and 709991.5.peg.143

20. 5-methylthioribose-1-phosphate isomerase, EC 5.3.1.23
   5-Methylthio-5-deoxy-D-ribose 1-phosphate ⇌ 5-Methylthio-5-deoxy-D-ribulose 1-phosphate  (cytosol)
   Genes: 709991.5.peg.2352

Genes: 709991.5.peg.2988, 709991.5.peg.1957, 709991.5.peg.2987, 709991.5.peg.2740, 709991.5.peg.452, 709991.5.peg.150, 709991.5.peg.2758, 709991.5.peg.1958, 709991.5.peg.3414, 709991.5.peg.1471, 709991.5.peg.2886, 709991.5.peg.2899, 709991.5.peg.3501, 709991.5.peg.143, 709991.5.peg.2352, 709991.5.peg.2831, 709991.5.peg.1496, 709991.5.peg.2989, 709991.5.peg.3064, 709991.5.peg.1308, 709991.5.peg.1310, 709991.5.peg.1309, 709991.5.peg.1311, 709991.5.peg.1314, 709991.5.peg.1315, 709991.5.peg.1313